Pathway: Glycerophospholipid metabolism - Polynucleobacter sp. TUM22923
KEGG pathway polt00564
Organism: Polynucleobacter sp. TUM22923 (Prokaryotes > Bacteria > Betaproteobacteria > Polynucleobacter)
Derived from the reference map by orthology, which does not show that the pathway is active here.
Only part of this genome's gene assignments is listed here.
Class: Metabolism > Lipid metabolism

[Reactions]
- Phosphatidylserine => Phosphatidylethanolamine. Phosphatidylserine <=> Phosphatidylethanolamine + CO2 (R02055, EC 4.1.1.65). Catalysed by phosphatidylserine decarboxylase: psd (TUM22923_06220).
- 1,2-Diacyl-sn-glycerol => Phosphatidate. ATP + 1,2-Diacyl-sn-glycerol <=> ADP + Phosphatidate (R02240, EC 2.7.1.107). Catalysed by diacylglycerol kinase (ATP): TUM22923_06870.
- sn-Glycerol 3-phosphate <=> Glycerone phosphate. sn-Glycerol 3-phosphate + NAD+ <=> Glycerone phosphate + NADH + H+ (R00842, EC 1.1.1.94). Catalysed by glycerol-3-phosphate dehydrogenase (NAD(P)+): gpsA (TUM22923_16850).
- sn-Glycerol 3-phosphate <=> Glycerone phosphate. sn-Glycerol 3-phosphate + NADP+ <=> Glycerone phosphate + NADPH + H+ (R00844, EC 1.1.1.94). Catalysed by glycerol-3-phosphate dehydrogenase (NAD(P)+): gpsA.
- sn-Glycerol 3-phosphate => 1-Acyl-sn-glycerol 3-phosphate. Acyl phosphate + sn-Glycerol 3-phosphate <=> 1-Acyl-sn-glycerol 3-phosphate + Orthophosphate (R12241, EC 2.3.1.275). Catalysed by acyl phosphate:glycerol-3-phosphate acyltransferase: plsY (TUM22923_03010).
- CDP-diacylglycerol => Phosphatidylglycerophosphate. CDP-diacylglycerol + sn-Glycerol 3-phosphate <=> CMP + Phosphatidylglycerophosphate (R01801, EC 2.7.8.5). Catalysed by CDP-diacylglycerol---glycerol-3-phosphate 3-phosphatidyltransferase: pgsA (TUM22923_12190).
- Phosphatidylglycerol => Cardiolipin. 2 Phosphatidylglycerol <=> Cardiolipin + Glycerol (R07390, EC 2.7.8.-). Catalysed by cardiolipin synthase A/B: clsA (TUM22923_10600).

[Modules complete in this genome]
- Phosphatidylethanolamine (PE) biosynthesis, PA => PS => PE (M00093)
